Terpenoid backbone biosynthesis - Corynebacterium diphtheriae HC04
KEGG pathway cda00900
Organism: Corynebacterium diphtheriae HC04 (Prokaryotes > Bacteria > Actinomycetota > Corynebacterium)
Projected from a reference pathway through KEGG orthologs, so not all of it need apply to this organism.
Class: Metabolism > Metabolism of terpenoids and polyketides

## C5 isoprenoid biosynthesis, non-mevalonate pathway (module M00096, complete in this genome)
1) D-Glyceraldehyde 3-phosphate + Pyruvate <=> 1-Deoxy-D-xylulose 5-phosphate. Pyruvate + D-Glyceraldehyde 3-phosphate <=> 1-Deoxy-D-xylulose 5-phosphate + CO2 (R05636, EC 2.2.1.7). Catalysed by 1-deoxy-D-xylulose-5-phosphate synthase: dxs (CDHC04_1319).
2) 1-Deoxy-D-xylulose 5-phosphate => 2-C-Methyl-D-erythritol 4-phosphate. 2-C-Methyl-D-erythritol 4-phosphate + NADP+ <=> 1-Deoxy-D-xylulose 5-phosphate + NADPH + H+ (R05688, EC 1.1.1.267). Catalysed by 1-deoxy-D-xylulose-5-phosphate reductoisomerase: ispC (CDHC04_1421).
3) 2-C-Methyl-D-erythritol 4-phosphate => 4-(Cytidine 5'-diphospho)-2-C-methyl-D-erythritol. 2-C-Methyl-D-erythritol 4-phosphate + CTP <=> 4-(Cytidine 5'-diphospho)-2-C-methyl-D-erythritol + Diphosphate (R05633, EC 2.7.7.60). Catalysed by 2-C-methyl-D-erythritol 4-phosphate cytidylyltransferase: ispD (CDHC04_1842).
4) 4-(Cytidine 5'-diphospho)-2-C-methyl-D-erythritol => 2-Phospho-4-(cytidine 5'-diphospho)-2-C-methyl-D-erythritol. 4-(Cytidine 5'-diphospho)-2-C-methyl-D-erythritol + ATP <=> 2-Phospho-4-(cytidine 5'-diphospho)-2-C-methyl-D-erythritol + ADP (R05634, EC 2.7.1.148). Catalysed by 4-diphosphocytidyl-2-C-methyl-D-erythritol kinase: ispE (CDHC04_0796).
5) 2-Phospho-4-(cytidine 5'-diphospho)-2-C-methyl-D-erythritol => 2-C-Methyl-D-erythritol 2,4-cyclodiphosphate. 2-Phospho-4-(cytidine 5'-diphospho)-2-C-methyl-D-erythritol <=> 2-C-Methyl-D-erythritol 2,4-cyclodiphosphate + CMP (R05637, EC 4.6.1.12). Catalysed by 2-C-methyl-D-erythritol 2,4-cyclodiphosphate synthase: ispF (CDHC04_1841).
6) 2-C-Methyl-D-erythritol 2,4-cyclodiphosphate => 1-Hydroxy-2-methyl-2-butenyl 4-diphosphate. 2-C-Methyl-D-erythritol 2,4-cyclodiphosphate + 2 Reduced ferredoxin <=> 1-Hydroxy-2-methyl-2-butenyl 4-diphosphate + H2O + 2 Oxidized ferredoxin (R08689, EC 1.17.7.1). Catalysed by (E)-4-hydroxy-3-methylbut-2-enyl-diphosphate synthase: ispG (CDHC04_1419). Alternatively: 1-Hydroxy-2-methyl-2-butenyl 4-diphosphate + H2O + Oxidized flavodoxin <=> 2-C-Methyl-D-erythritol 2,4-cyclodiphosphate + Reduced flavodoxin (R10859, EC 1.17.7.3). Catalysed by (E)-4-hydroxy-3-methylbut-2-enyl-diphosphate synthase: ispG.
7) 1-Hydroxy-2-methyl-2-butenyl 4-diphosphate => Isopentenyl diphosphate. 1-Hydroxy-2-methyl-2-butenyl 4-diphosphate + 2 Reduced ferredoxin + 2 H+ <=> Isopentenyl diphosphate + 2 Oxidized ferredoxin + H2O (R05884, EC 1.17.7.4). Catalysed by 4-hydroxy-3-methylbut-2-en-1-yl diphosphate reductase: ispH (CDHC04_0857).
8) Isopentenyl diphosphate <=> Dimethylallyl diphosphate (R01123, EC 5.3.3.2). Catalysed by isopentenyl-diphosphate Delta-isomerase: idi (CDHC04_1627).

## C10-C20 isoprenoid biosynthesis, bacteria (module M00364, complete in this genome)
1) Dimethylallyl diphosphate + Isopentenyl diphosphate => Geranyl diphosphate. Dimethylallyl diphosphate + Isopentenyl diphosphate <=> Diphosphate + Geranyl diphosphate (R01658, EC 2.5.1.1). Catalysed by geranylgeranyl diphosphate synthase, type I: crtE (CDHC04_1524).
2) Geranyl diphosphate + Isopentenyl diphosphate => trans,trans-Farnesyl diphosphate. Geranyl diphosphate + Isopentenyl diphosphate <=> Diphosphate + trans,trans-Farnesyl diphosphate (R02003, EC 2.5.1.10). Catalysed by geranylgeranyl diphosphate synthase, type I: crtE.
3) trans,trans-Farnesyl diphosphate + Isopentenyl diphosphate => Geranylgeranyl diphosphate. trans,trans-Farnesyl diphosphate + Isopentenyl diphosphate <=> Diphosphate + Geranylgeranyl diphosphate (R02061, EC 2.5.1.29). Catalysed by geranylgeranyl diphosphate synthase, type I: crtE.

## Further reactions
- Geranyl diphosphate + Isopentenyl diphosphate => 2-cis,6-trans-Farnesyl diphosphate. Geranyl diphosphate + Isopentenyl diphosphate <=> 2-cis,6-trans-Farnesyl diphosphate + Diphosphate (R08528, EC 2.5.1.68). Catalysed by short-chain Z-isoprenyl diphosphate synthase: uppS1 (CDHC04_0844).
- 1-Hydroxy-2-methyl-2-butenyl 4-diphosphate => Dimethylallyl diphosphate. Dimethylallyl diphosphate + 2 Oxidized ferredoxin + H2O <=> 1-Hydroxy-2-methyl-2-butenyl 4-diphosphate + 2 Reduced ferredoxin + 2 H+ (R08210, EC 1.17.7.4). Catalysed by 4-hydroxy-3-methylbut-2-en-1-yl diphosphate reductase: ispH.
- trans,trans-Farnesyl diphosphate => di-trans,poly-cis-Undecaprenyl diphosphate. trans,trans-Farnesyl diphosphate + 8 Isopentenyl diphosphate <=> di-trans,poly-cis-Undecaprenyl diphosphate + 8 Diphosphate (R06447, EC 2.5.1.31). Catalysed by undecaprenyl diphosphate synthase: CDHC04_1609.

## Modules complete in this genome
- C10-C20 isoprenoid biosynthesis, bacteria (M00364)
- C10-C20 isoprenoid biosynthesis, archaea (M00365)
- C5 isoprenoid biosynthesis, non-mevalonate pathway (M00096)
